Exchange and demand reactions in Clostridiales bacterium UBA4696 (metagenomic species pangenome msp_0596)
Subsystem of Gut microbiome atlas model msp_0596, a genome-scale metabolic model of Clostridiales bacterium UBA4696 (metagenomic species pangenome msp_0596). It holds 149 reactions.

Boundary reactions, boundary, both ways: Cl-; Cu2+; Mg; Ca2+; H2O; H2; Fe2+; fe3; L-Alanine; L-Arginine; L-Asparagine; L-Aspartate; L-Cysteine; L-Glutamate; L-Glutamine; L-Histidine; L-Isoleucine; L-Leucine; L-Lysine; L-Methionine; L-Phenylalanine; L-Threonine; L-Tryptophan; L-Tyrosine; L-Valine; Glycine; L-Proline; Mn2+; Co2+; Nitrate; Folate; H+; Zn2+; L-Serine.

Boundary reactions, boundary, enters the system: Sulfate; Phosphate; D-Glucose; Adenosine; AMP; Deoxyadenosine; Deoxycytidine; D-Ribose; Heme; HYXN; Inosine; LACT; L-Arabinose; Maltose; Niacin; Pyridoxal; Riboflavin; Sucrose; Thymidine; Thyminose; Uracil; Uridine; D-Arabinose; PAN; D-Fructose; D-Mannose; L-Rhamnose; beta D-Galactose; Starch; Melibiose; N2.

Boundary reactions, boundary, closed by default: NH3; Nitrite; O2; Allantoin; Amylotriose; BIOT; Cytidine; Cytosine; D-Alanine; Deoxyguanosine; Deoxyinosine; Deoxyuridine; D-Serine; GLUM; Glycerol; GSH; Guanine; Homocysteine; L-Inositol; Ornithine; PPi; XAN; (R)-3-Hydroxybutanoate; 5'-Deoxyadenosine; Calomide; Cbl; Citrate; Cys-Gly; Dulcose; Glycolaldehyde; Maltohexaose; Methanol; N-Acetyl-D-glucosamine; PM; Putrescine; Salicin; Sorbitol; Spermidine; Taurine; Thiamin; TRHL; Ursin; Oxidized glutathione; Adenine; Nicotinamide; 4-Hydroxybenzoate; D-Glutamate; N-Acetyl-D-mannosamine; Siroheme; Menaquinone 7; 2-Demethylmenaquinone 8; Menaquinone 8; Ubiquinone-8; ABEE; Neu5Ac; Nicotinamide ribonucleotide; 1,2-Diacyl-sn-glycerol dioctadecanoyl; D-Mannitol; L-Fucose; Arabinan; Amylose; Melitose; H2O2; NO; Sulfite.

Boundary reactions, boundary, leaves the system: Biomass; Butyrate; D-Lactate; Ethanol; Formate; L-Lactate; Propionate; CO2; Acetate; Succinate; (S,S)-2,3-Butanediol; H2S; Acetaldehyde; Choline; Acetoacetate; Formaldehyde; Fumarate; indol; Isovaleric acid.